Transport [c, n] in Saccharomyces cerevisiae S288C
Subsystem of The Consensus Genome-Scale Metabolic Model of Yeast (SysBioChalmers/overflow), a genome-scale metabolic model of Saccharomyces cerevisiae S288C. It holds 98 reactions.

1. ADP transport (r_1644)
   ADP [cytoplasm] -> ADP [nucleus]
   MetaNetX MNXR95484

2. ADP transport (reversible) (r_1644_REV)
   ADP [nucleus] -> ADP [cytoplasm]
   MetaNetX MNXR95484

3. AMP transport (r_1656)
   AMP [nucleus] -> AMP [cytoplasm]
   MetaNetX MNXR95830

4. AMP transport (reversible) (r_1656_REV)
   AMP [cytoplasm] -> AMP [nucleus]
   MetaNetX MNXR95830

5. ATP diffusion (r_1660)
   ATP [cytoplasm] -> ATP [nucleus]
   MetaNetX MNXR96140

6. ATP diffusion (reversible) (r_1660_REV)
   ATP [nucleus] -> ATP [cytoplasm]
   MetaNetX MNXR96140

7. CO2 transport (r_1694)
   CO2 [nucleus] -> CO2 [cytoplasm]
   MetaNetX MNXR96810

8. CO2 transport (reversible) (r_1694_REV)
   CO2 [cytoplasm] -> CO2 [nucleus]
   MetaNetX MNXR96810

9. coenzyme A transport (r_1699)
   CoA [cytoplasm] -> CoA [nucleus]
   MetaNetX MNXR96815

10. coenzyme A transport (reversible) (r_1699_REV)
   CoA [nucleus] -> CoA [cytoplasm]
   MetaNetX MNXR96815

11. GDP transport (r_1802)
   GDP [cytoplasm] -> GDP [nucleus]
   MetaNetX MNXR100096

12. GDP transport (reversible) (r_1802_REV)
   GDP [nucleus] -> GDP [cytoplasm]
   MetaNetX MNXR100096

13. H+ diffusion (r_1829)
   H+ [cytoplasm] -> H+ [nucleus]
   MetaNetX MNXR100765

14. H+ diffusion (reversible) (r_1829_REV)
   H+ [nucleus] -> H+ [cytoplasm]
   MetaNetX MNXR100765

15. hydrogen peroxide transport (r_1839)
   hydrogen peroxide [cytoplasm] -> hydrogen peroxide [nucleus]
   MetaNetX MNXR98640

16. hydrogen peroxide transport (reversible) (r_1839_REV)
   hydrogen peroxide [nucleus] -> hydrogen peroxide [cytoplasm]
   MetaNetX MNXR98640

17. water diffusion (r_2097)
   H2O [cytoplasm] -> H2O [nucleus]
   MetaNetX MNXR98641

18. water diffusion (reversible) (r_2097_REV)
   H2O [nucleus] -> H2O [cytoplasm]
   MetaNetX MNXR98641

19. UDP transport (r_4610)
   UDP [cytoplasm] -> UDP [nucleus]
   MetaNetX MNXR105076
   Note: added after Gapfilling (PR #185); unknown transporter

20. UDP transport (reversible) (r_4610_REV)
   UDP [nucleus] -> UDP [cytoplasm]
   MetaNetX MNXR105076
   Note: added after Gapfilling (PR #185); unknown transporter

21. 1D-myo-inositol 1,3,4,5,6-pentakisphosphate diffusion (r_1560)
   myo-inositol 1,3,4,5,6-pentakisphosphate [cytoplasm] -> myo-inositol 1,3,4,5,6-pentakisphosphate [nucleus]
   MetaNetX MNXR125284

22. 1D-myo-inositol 1,3,4,5,6-pentakisphosphate diffusion (reversible) (r_1560_REV)
   myo-inositol 1,3,4,5,6-pentakisphosphate [nucleus] -> myo-inositol 1,3,4,5,6-pentakisphosphate [cytoplasm]
   MetaNetX MNXR125284

23. 2-oxoglutarate transport (r_1587)
   2-oxoglutarate [cytoplasm] -> 2-oxoglutarate [nucleus]
   MetaNetX MNXR95663

24. 2-oxoglutarate transport (reversible) (r_1587_REV)
   2-oxoglutarate [nucleus] -> 2-oxoglutarate [cytoplasm]
   MetaNetX MNXR95663

25. acetate transport (r_1635)
   acetate [cytoplasm] -> acetate [nucleus]
   MetaNetX MNXR95431

26. acetate transport (reversible) (r_1635_REV)
   acetate [nucleus] -> acetate [cytoplasm]
   MetaNetX MNXR95431

27. acetyl-CoA transport (r_1637)
   acetyl-CoA [cytoplasm] -> acetyl-CoA [nucleus]
   MetaNetX MNXR95223

28. acetyl-CoA transport (reversible) (r_1637_REV)
   acetyl-CoA [nucleus] -> acetyl-CoA [cytoplasm]
   MetaNetX MNXR95223

29. bicarbonate transport (r_1669)
   bicarbonate [cytoplasm] -> bicarbonate [nucleus]
   MetaNetX MNXR100484

30. bicarbonate transport (reversible) (r_1669_REV)
   bicarbonate [nucleus] -> bicarbonate [cytoplasm]
   MetaNetX MNXR100484

31. CDP transport (r_1675)
   CDP [cytoplasm] -> CDP [nucleus]
   MetaNetX MNXR96562

32. CDP transport (reversible) (r_1675_REV)
   CDP [nucleus] -> CDP [cytoplasm]
   MetaNetX MNXR96562

33. dADP transport (r_1720)
   dADP [cytoplasm] -> dADP [nucleus]
   MetaNetX MNXR97082

34. dADP transport (reversible) (r_1720_REV)
   dADP [nucleus] -> dADP [cytoplasm]
   MetaNetX MNXR97082

35. dCDP transport (r_1721)
   dCDP [cytoplasm] -> dCDP [nucleus]
   MetaNetX MNXR97182

36. dCDP transport (reversible) (r_1721_REV)
   dCDP [nucleus] -> dCDP [cytoplasm]
   MetaNetX MNXR97182

37. deamino-NAD+ diffusion (r_1726)
   deamido-NAD(+) [cytoplasm] -> deamido-NAD(+) [nucleus]
   MetaNetX MNXR97625

38. deamino-NAD+ diffusion (reversible) (r_1726_REV)
   deamido-NAD(+) [nucleus] -> deamido-NAD(+) [cytoplasm]
   MetaNetX MNXR97625

39. dGDP transport (r_1737)
   dGDP [cytoplasm] -> dGDP [nucleus]
   MetaNetX MNXR97314

40. dGDP transport (reversible) (r_1737_REV)
   dGDP [nucleus] -> dGDP [cytoplasm]
   MetaNetX MNXR97314

41. dUDP diffusion (r_1751)
   dUDP [cytoplasm] -> dUDP [nucleus]
   MetaNetX MNXR97812

42. dUDP diffusion (reversible) (r_1751_REV)
   dUDP [nucleus] -> dUDP [cytoplasm]
   MetaNetX MNXR97812

43. dUMP transport (r_1752)
   dUMP [cytoplasm] -> dUMP [nucleus]
   MetaNetX MNXR97813

44. dUMP transport (reversible) (r_1752_REV)
   dUMP [nucleus] -> dUMP [cytoplasm]
   MetaNetX MNXR97813

45. inositol hexakisphosphate transport (r_1849)
   myo-inositol hexakisphosphate [cytoplasm] -> myo-inositol hexakisphosphate [nucleus]
   MetaNetX MNXR101585

46. inositol hexakisphosphate transport (reversible) (r_1849_REV)
   myo-inositol hexakisphosphate [nucleus] -> myo-inositol hexakisphosphate [cytoplasm]
   MetaNetX MNXR101585

47. L-glutamate transport (r_1890)
   L-glutamate [cytoplasm] -> L-glutamate [nucleus]
   MetaNetX MNXR100301

48. L-glutamate transport (reversible) (r_1890_REV)
   L-glutamate [nucleus] -> L-glutamate [cytoplasm]
   MetaNetX MNXR100301

49. L-glutamine transport (r_1892)
   L-glutamine [cytoplasm] -> L-glutamine [nucleus]
   MetaNetX MNXR100259

50. L-glutamine transport (reversible) (r_1892_REV)
   L-glutamine [nucleus] -> L-glutamine [cytoplasm]
   MetaNetX MNXR100259

51. nicotinamide diffusion (r_1966)
   nicotinamide [cytoplasm] -> nicotinamide [nucleus]
   MetaNetX MNXR101918

52. nicotinamide diffusion (reversible) (r_1966_REV)
   nicotinamide [nucleus] -> nicotinamide [cytoplasm]
   MetaNetX MNXR101918

53. NMN transport (r_1970)
   NMN [cytoplasm] -> NMN [nucleus]
   MetaNetX MNXR101972

54. NMN transport (reversible) (r_1970_REV)
   NMN [nucleus] -> NMN [cytoplasm]
   MetaNetX MNXR101972

55. UMP transport (r_2089)
   UMP [cytoplasm] -> UMP [nucleus]
   MetaNetX MNXR105127

56. UMP transport (reversible) (r_2089_REV)
   UMP [nucleus] -> UMP [cytoplasm]
   MetaNetX MNXR105127

57. 1-phosphatidyl-1D-myo-inositol 4,5-bisphosphate (1-16:0, 2-16:1) transport, nucleus-cytoplasm (r_3632)
   1-phosphatidyl-1D-myo-inositol 4,5-bisphosphate (1-16:0, 2-16:1) [nucleus] -> 1-phosphatidyl-1D-myo-inositol 4,5-bisphosphate (1-16:0, 2-16:1) [cytoplasm]

58. 1-phosphatidyl-1D-myo-inositol 4,5-bisphosphate (1-16:0, 2-16:1) transport, nucleus-cytoplasm (reversible) (r_3632_REV)
   1-phosphatidyl-1D-myo-inositol 4,5-bisphosphate (1-16:0, 2-16:1) [cytoplasm] -> 1-phosphatidyl-1D-myo-inositol 4,5-bisphosphate (1-16:0, 2-16:1) [nucleus]

59. 1-phosphatidyl-1D-myo-inositol 4,5-bisphosphate (1-16:1, 2-16:1) transport, nucleus-cytoplasm (r_3633)
   1-phosphatidyl-1D-myo-inositol 4,5-bisphosphate (1-16:1, 2-16:1) [nucleus] -> 1-phosphatidyl-1D-myo-inositol 4,5-bisphosphate (1-16:1, 2-16:1) [cytoplasm]

60. 1-phosphatidyl-1D-myo-inositol 4,5-bisphosphate (1-16:1, 2-16:1) transport, nucleus-cytoplasm (reversible) (r_3633_REV)
   1-phosphatidyl-1D-myo-inositol 4,5-bisphosphate (1-16:1, 2-16:1) [cytoplasm] -> 1-phosphatidyl-1D-myo-inositol 4,5-bisphosphate (1-16:1, 2-16:1) [nucleus]

61. 1-phosphatidyl-1D-myo-inositol 4,5-bisphosphate (1-18:0, 2-16:1) transport, nucleus-cytoplasm (r_3634)
   1-phosphatidyl-1D-myo-inositol 4,5-bisphosphate (1-18:0, 2-16:1) [nucleus] -> 1-phosphatidyl-1D-myo-inositol 4,5-bisphosphate (1-18:0, 2-16:1) [cytoplasm]

62. 1-phosphatidyl-1D-myo-inositol 4,5-bisphosphate (1-18:0, 2-16:1) transport, nucleus-cytoplasm (reversible) (r_3634_REV)
   1-phosphatidyl-1D-myo-inositol 4,5-bisphosphate (1-18:0, 2-16:1) [cytoplasm] -> 1-phosphatidyl-1D-myo-inositol 4,5-bisphosphate (1-18:0, 2-16:1) [nucleus]

63. 1-phosphatidyl-1D-myo-inositol 4,5-bisphosphate (1-18:1, 2-16:1) transport, nucleus-cytoplasm (r_3635)
   1-phosphatidyl-1D-myo-inositol 4,5-bisphosphate (1-18:1, 2-16:1) [nucleus] -> 1-phosphatidyl-1D-myo-inositol 4,5-bisphosphate (1-18:1, 2-16:1) [cytoplasm]

64. 1-phosphatidyl-1D-myo-inositol 4,5-bisphosphate (1-18:1, 2-16:1) transport, nucleus-cytoplasm (reversible) (r_3635_REV)
   1-phosphatidyl-1D-myo-inositol 4,5-bisphosphate (1-18:1, 2-16:1) [cytoplasm] -> 1-phosphatidyl-1D-myo-inositol 4,5-bisphosphate (1-18:1, 2-16:1) [nucleus]

65. 1-phosphatidyl-1D-myo-inositol 4,5-bisphosphate (1-16:0, 2-18:1) transport, nucleus-cytoplasm (r_3636)
   1-phosphatidyl-1D-myo-inositol 4,5-bisphosphate (1-16:0, 2-18:1) [nucleus] -> 1-phosphatidyl-1D-myo-inositol 4,5-bisphosphate (1-16:0, 2-18:1) [cytoplasm]

66. 1-phosphatidyl-1D-myo-inositol 4,5-bisphosphate (1-16:0, 2-18:1) transport, nucleus-cytoplasm (reversible) (r_3636_REV)
   1-phosphatidyl-1D-myo-inositol 4,5-bisphosphate (1-16:0, 2-18:1) [cytoplasm] -> 1-phosphatidyl-1D-myo-inositol 4,5-bisphosphate (1-16:0, 2-18:1) [nucleus]

67. 1-phosphatidyl-1D-myo-inositol 4,5-bisphosphate (1-16:1, 2-18:1) transport, nucleus-cytoplasm (r_3637)
   1-phosphatidyl-1D-myo-inositol 4,5-bisphosphate (1-16:1, 2-18:1) [nucleus] -> 1-phosphatidyl-1D-myo-inositol 4,5-bisphosphate (1-16:1, 2-18:1) [cytoplasm]

68. 1-phosphatidyl-1D-myo-inositol 4,5-bisphosphate (1-16:1, 2-18:1) transport, nucleus-cytoplasm (reversible) (r_3637_REV)
   1-phosphatidyl-1D-myo-inositol 4,5-bisphosphate (1-16:1, 2-18:1) [cytoplasm] -> 1-phosphatidyl-1D-myo-inositol 4,5-bisphosphate (1-16:1, 2-18:1) [nucleus]

69. 1-phosphatidyl-1D-myo-inositol 4,5-bisphosphate (1-18:0, 2-18:1) transport, nucleus-cytoplasm (r_3638)
   1-phosphatidyl-1D-myo-inositol 4,5-bisphosphate (1-18:0, 2-18:1) [nucleus] -> 1-phosphatidyl-1D-myo-inositol 4,5-bisphosphate (1-18:0, 2-18:1) [cytoplasm]

70. 1-phosphatidyl-1D-myo-inositol 4,5-bisphosphate (1-18:0, 2-18:1) transport, nucleus-cytoplasm (reversible) (r_3638_REV)
   1-phosphatidyl-1D-myo-inositol 4,5-bisphosphate (1-18:0, 2-18:1) [cytoplasm] -> 1-phosphatidyl-1D-myo-inositol 4,5-bisphosphate (1-18:0, 2-18:1) [nucleus]

71. 1-phosphatidyl-1D-myo-inositol 4,5-bisphosphate (1-18:1, 2-18:1) transport, nucleus-cytoplasm (r_3639)
   1-phosphatidyl-1D-myo-inositol 4,5-bisphosphate (1-18:1, 2-18:1) [nucleus] -> 1-phosphatidyl-1D-myo-inositol 4,5-bisphosphate (1-18:1, 2-18:1) [cytoplasm]

72. 1-phosphatidyl-1D-myo-inositol 4,5-bisphosphate (1-18:1, 2-18:1) transport, nucleus-cytoplasm (reversible) (r_3639_REV)
   1-phosphatidyl-1D-myo-inositol 4,5-bisphosphate (1-18:1, 2-18:1) [cytoplasm] -> 1-phosphatidyl-1D-myo-inositol 4,5-bisphosphate (1-18:1, 2-18:1) [nucleus]

73. diglyceride (1-16:0, 2-16:1) transport, nucleus-cytoplasm (r_3640)
   diglyceride (1-16:0, 2-16:1) [nucleus] -> diglyceride (1-16:0, 2-16:1) [cytoplasm]

74. diglyceride (1-16:0, 2-16:1) transport, nucleus-cytoplasm (reversible) (r_3640_REV)
   diglyceride (1-16:0, 2-16:1) [cytoplasm] -> diglyceride (1-16:0, 2-16:1) [nucleus]

75. diglyceride (1-16:1, 2-16:1) transport, nucleus-cytoplasm (r_3641)
   diglyceride (1-16:1, 2-16:1) [nucleus] -> diglyceride (1-16:1, 2-16:1) [cytoplasm]

76. diglyceride (1-16:1, 2-16:1) transport, nucleus-cytoplasm (reversible) (r_3641_REV)
   diglyceride (1-16:1, 2-16:1) [cytoplasm] -> diglyceride (1-16:1, 2-16:1) [nucleus]

77. diglyceride (1-18:0, 2-16:1) transport, nucleus-cytoplasm (r_3642)
   diglyceride (1-18:0, 2-16:1) [nucleus] -> diglyceride (1-18:0, 2-16:1) [cytoplasm]

78. diglyceride (1-18:0, 2-16:1) transport, nucleus-cytoplasm (reversible) (r_3642_REV)
   diglyceride (1-18:0, 2-16:1) [cytoplasm] -> diglyceride (1-18:0, 2-16:1) [nucleus]

79. diglyceride (1-18:1, 2-16:1) transport, nucleus-cytoplasm (r_3643)
   diglyceride (1-18:1, 2-16:1) [nucleus] -> diglyceride (1-18:1, 2-16:1) [cytoplasm]

80. diglyceride (1-18:1, 2-16:1) transport, nucleus-cytoplasm (reversible) (r_3643_REV)
   diglyceride (1-18:1, 2-16:1) [cytoplasm] -> diglyceride (1-18:1, 2-16:1) [nucleus]

81. diglyceride (1-16:0, 2-18:1) transport, nucleus-cytoplasm (r_3644)
   diglyceride (1-16:0, 2-18:1) [nucleus] -> diglyceride (1-16:0, 2-18:1) [cytoplasm]

82. diglyceride (1-16:0, 2-18:1) transport, nucleus-cytoplasm (reversible) (r_3644_REV)
   diglyceride (1-16:0, 2-18:1) [cytoplasm] -> diglyceride (1-16:0, 2-18:1) [nucleus]

83. diglyceride (1-16:1, 2-18:1) transport, nucleus-cytoplasm (r_3645)
   diglyceride (1-16:1, 2-18:1) [nucleus] -> diglyceride (1-16:1, 2-18:1) [cytoplasm]

84. diglyceride (1-16:1, 2-18:1) transport, nucleus-cytoplasm (reversible) (r_3645_REV)
   diglyceride (1-16:1, 2-18:1) [cytoplasm] -> diglyceride (1-16:1, 2-18:1) [nucleus]

85. diglyceride (1-18:0, 2-18:1) transport, nucleus-cytoplasm (r_3646)
   diglyceride (1-18:0, 2-18:1) [nucleus] -> diglyceride (1-18:0, 2-18:1) [cytoplasm]

86. diglyceride (1-18:0, 2-18:1) transport, nucleus-cytoplasm (reversible) (r_3646_REV)
   diglyceride (1-18:0, 2-18:1) [cytoplasm] -> diglyceride (1-18:0, 2-18:1) [nucleus]

87. diglyceride (1-18:1, 2-18:1) transport, nucleus-cytoplasm (r_3647)
   diglyceride (1-18:1, 2-18:1) [nucleus] -> diglyceride (1-18:1, 2-18:1) [cytoplasm]

88. diglyceride (1-18:1, 2-18:1) transport, nucleus-cytoplasm (reversible) (r_3647_REV)
   diglyceride (1-18:1, 2-18:1) [cytoplasm] -> diglyceride (1-18:1, 2-18:1) [nucleus]

89. ADP-ribose transport (r_4603)
   ADP-ribose [cytoplasm] -> ADP-ribose [nucleus]
   MetaNetX MNXR95481
   Note: added after Gapfilling (PR #185); unknown transporter

90. ADP-ribose transport (reversible) (r_4603_REV)
   ADP-ribose [nucleus] -> ADP-ribose [cytoplasm]
   MetaNetX MNXR95481
   Note: added after Gapfilling (PR #185); unknown transporter

91. TRX1 disulphide transport (r_4612)
   TRX1 disulphide [cytoplasm] -> TRX1 disulphide [nucleus]
   MetaNetX MNXR104921
   Note: added after Gapfilling (PR #185); seed:rxn13406; unknown transporter

92. TRX1 disulphide transport (reversible) (r_4612_REV)
   TRX1 disulphide [nucleus] -> TRX1 disulphide [cytoplasm]
   MetaNetX MNXR104921
   Note: added after Gapfilling (PR #185); seed:rxn13406; unknown transporter

93. (R)-acetoin transport (r_4614)
   (R)-acetoin [cytoplasm] + H+ [cytoplasm] -> H+ [nucleus] + (R)-acetoin [nucleus]
   MetaNetX MNXR95426
   Note: added after Gapfilling (PR #185); unknown transporter

94. (R)-acetoin transport (reversible) (r_4614_REV)
   H+ [nucleus] + (R)-acetoin [nucleus] -> (R)-acetoin [cytoplasm] + H+ [cytoplasm]
   MetaNetX MNXR95426
   Note: added after Gapfilling (PR #185); unknown transporter

95. S-adenosyl-L-methionine transport (r_4617)
   S-adenosyl-L-methionine [cytoplasm] -> S-adenosyl-L-methionine [nucleus]
   MetaNetX MNXR95809
   Note: added after Gapfilling (PR #185); seed:rxn09784;unknown transporter

96. S-adenosyl-L-methionine transport (reversible) (r_4617_REV)
   S-adenosyl-L-methionine [nucleus] -> S-adenosyl-L-methionine [cytoplasm]
   MetaNetX MNXR95809
   Note: added after Gapfilling (PR #185); seed:rxn09784;unknown transporter

97. polyphosphate transport, c-n (r_4746)
   H+ [cytoplasm] + polyphosphate [cytoplasm] -> H+ [nucleus] + polyphosphate [nucleus]
   Note: Volatile esters and polyphosphate curation (PR #337)

98. polyphosphate transport, c-n (reversible) (r_4746_REV)
   H+ [nucleus] + polyphosphate [nucleus] -> H+ [cytoplasm] + polyphosphate [cytoplasm]
   Note: Volatile esters and polyphosphate curation (PR #337)